Glycolysis/gluconeogenesis in Homo sapiens
Subsystem of biomass (sysbiolux/ISB705MetabolicNetworkModeling), a genome-scale metabolic model of Homo sapiens. It holds 29 reactions and 58 genes.

- CoA + ATP + Acetic acid => Acetyl-CoA + AMP + Pyrophosphate in the mitochondrion. Acetyl Coenzyme A Synthetase (EC 6.2.1.1), encoded by ACSS1.
- H2O + NADP + Acetaldehyde => 2 Hydrogen Ion + NADPH + Acetic acid in the cytosol. "Aldehyde Dehydrogenase (Acetaldehyde, NADP)" (EC 1.2.1.-, 1.2.1.4, 1.2.1.5), encoded by ALDH9A1 or ALDH3B1 or ALDH3A1 or ALDH1A2 or ALDH1A2 or ALDH3B2 or ALDH1A2 or ALDH3A2 or ALDH1B1.
- ATP + CoA + Acetic acid => Acetyl-CoA + Pyrophosphate + AMP in the cytosol. Acetyl Coenzyme A Synthetase (EC 6.2.1.1), encoded by ACSS2 or AACS or ACSS2.
- Hydrogen Ion + Phosphoenolpyruvic acid + Guanosine diphosphate => Pyruvic acid + Guanosine triphosphate in the cytosol. GTP:Pyruvate O2-Phosphotransferase (EC 2.7.1.40), encoded by PKLR.
- Oxalacetic acid + Guanosine triphosphate => CO2 + Phosphoenolpyruvic acid + Guanosine diphosphate in the cytosol. Phosphoenolpyruvate Carboxykinase (GTP) (EC 4.1.1.32), encoded by PCK1.
- Hydrogen Ion + Phosphoenolpyruvic acid + CDP => Pyruvic acid + Cytidine triphosphate in the cytosol. CTP:Pyruvate O2-Phosphotransferase (EC 2.7.1.40), encoded by PKLR.
- NAD + L-Lactic acid <=> Hydrogen Ion + NADH + Pyruvic acid in the cytosol. L-Lactate Dehydrogenase (EC 1.1.1.27), encoded by LDHA or LDHB or LDHD.
- Hydrogen Ion + Phosphoenolpyruvic acid + Uridine 5'-diphosphate => Pyruvic acid + Uridine triphosphate in the cytosol. UTP:Pyruvate O2-Phosphotransferase (EC 2.7.1.40), encoded by PKLR.
- Hydrogen Ion + Phosphoenolpyruvic acid + dADP => Pyruvic acid + Deoxyadenosine triphosphate in the cytosol. DATP:Pyruvate O2-Phosphotransferase (EC 2.7.1.40), encoded by PKLR.
- Deoxyadenosine triphosphate + D-Glucose => Hydrogen Ion + dADP + Glucose 6-phosphate in the cytosol. Hexokinase (EC 2.7.1.1, 2.7.1.2), encoded by GCK or HK1 or HK2 or HK3.
- Glucose 6-phosphate <=> Fructose 6-phosphate in the cytosol. Glucose-6-Phosphate Isomerase (EC 5.3.1.9), encoded by PTGIS.
- ATP + Fructose 6-phosphate => Hydrogen Ion + ADP + "Fructose 1,6-bisphosphate" in the cytosol. Phosphofructokinase (EC 2.7.1.11), encoded by PFKFB4 or PFKFB1 or PFKFB3 or PFKFB2.
- "Fructose 1,6-bisphosphate" <=> Glyceraldehyde 3-Phosphate + Dihydroxyacetone phosphate in the cytosol. Fructose-Bisphosphate Aldolase (EC 4.1.2.13), encoded by ALDOA or ALDOB or ALDOA or ALDOC or ALDOA.
- Dihydroxyacetone phosphate <=> Glyceraldehyde 3-Phosphate in the cytosol. Triose-Phosphate Isomerase (EC 5.3.1.1), encoded by TPI1 or TPI1P2.
- NAD + Phosphate + Glyceraldehyde 3-Phosphate <=> Hydrogen Ion + NADH + "Glyceric acid 1,3-biphosphate" in the cytosol. Glyceraldehyde-3-Phosphate Dehydrogenase (EC 1.2.1.12, 1.2.1.59), encoded by GAPDH or GAPDHS.
- ATP + (2R)-2-Hydroxy-3-(phosphonatooxy)propanoate <=> ADP + "Glyceric acid 1,3-biphosphate" in the cytosol. Phosphoglycerate Kinase (EC 2.7.2.3), encoded by PGK1 or MIA3 or PGK2.
- H2O + "Glyceric acid 1,3-biphosphate" => Hydrogen Ion + Phosphate + (2R)-2-Hydroxy-3-(phosphonatooxy)propanoate in the cytosol. Acylphosphatase (EC 3.6.1.7), encoded by RWDD2A or ACYP2 or ACYP1 or ACYP1.
- 2-Phospho-D-glyceric acid <=> (2R)-2-Hydroxy-3-(phosphonatooxy)propanoate in the cytosol. Phosphoglycerate Mutase (EC 5.4.2.1, 5.4.2.11, 5.4.2.12), encoded by BPGM or PGAM1 or PGAM2 or PGAM2 or BPGM.
- Hydrogen Ion + Phosphoenolpyruvic acid + dGDP => Pyruvic acid + dGTP in the cytosol. DATP:Pyruvate O2-Phosphotransferase (EC 2.7.1.40), encoded by PKLR.
- Hydrogen Ion + ADP + Phosphoenolpyruvic acid => Pyruvic acid + ATP in the cytosol. Pyruvate Kinase (EC 2.7.1.40), encoded by PKM or PKLR or PKM or PKLR or PKM.
- H2O + "Fructose 1,6-bisphosphate" => Phosphate + Fructose 6-phosphate in the cytosol. Fructose-Bisphosphatase (EC 3.1.3.11), encoded by FBP1 or PFKFB4 or PFKFB1 or PFKFB3 or PFKFB2 or FBP2.
- Glucose 1-phosphate <=> Glucose 6-phosphate in the cytosol. Phosphoglucomutase (EC 5.4.2.2, 5.4.2.5, 5.4.2.8), encoded by PGM1 or PGM2.
- 2-Phospho-D-glyceric acid <=> H2O + Phosphoenolpyruvic acid in the cytosol. Enolase (EC 4.2.1.11), encoded by ENO1 or ENO3 or ENO3 or ENO2.
- FAD [mitochondrion] + Glycerol 3-phosphate [cytosol] => FADH [mitochondrion] + Dihydroxyacetone phosphate [cytosol]. "Glycerol-3-Phosphate Dehydrogenase (FAD), Mitochondrial" (EC 1.1.99.5), encoded by GPD2.
- NAD + CoA + Pyruvic acid => NADH + CO2 + Acetyl-CoA in the mitochondrion. Pyruvate Dehydrogenase (EC 1.2.1.-, 1.2.1.51, 1.2.4.1, 1.8.1.4, 2.3.1.12), encoded by (DLD and PDHX) and (PDHA2 and PDHB) and (DLAT) or (DLD and PDHX) and (PDHA1 and PDHB) and (DLAT).
- NAD + L-Lactic acid <=> Pyruvic acid + Hydrogen Ion + NADH in the peroxisome. (S)-Lactate:NAD+ Oxidoreductase (EC 1.1.1.27), encoded by LDHB or LDHA or LDHC.
- D-Glucose + Inosine triphosphate => Hydrogen Ion + Glucose 6-phosphate + IDP in the cytosol. Hexokinase (EC 2.7.1.1), encoded by GCK or HK1 or HK2 or HK3.
- ATP + D-Glucose => Hydrogen Ion + ADP + Glucose 6-phosphate in the cytosol. Hexokinase (D-Glucose:ATP) (EC 2.7.1.1, 2.7.1.2), encoded by GCK or HK2 or HK1 or GCK or HKDC1 or HK1 or GCK or HK1 or HK1 or HK3 or HK1.
- NAD + H2O + Acetaldehyde => 2 Hydrogen Ion + NADH + Acetic acid in the cytosol. "Aldehyde Dehydrogenase (Acetaldehyde, NAD)" (EC 1.2.1.3, 1.2.1.5), encoded by ALDH1B1 or ALDH2.